One subsystem of Pseudomonas_aeruginosa_W16407_SEED_model (liaochen1988/Source_code_for_Pseudomonas_Metabolomics_Paper), a genome-scale metabolic model of Pseudomonas aeruginosa: 7 reactions and 16 genes.
The model file names no subsystems; reactions are grouped by the subsystem or pathway that their identifiers have in BiGG, VMH, KEGG or MetaCyc, so a group may be only a fragment of its pathway.

1. gamma-L-Glutamyl-L-cysteine:glycine ligase (ADP-forming), EC 6.3.2.3
   ATP + Glycine + gamma-Glutamylcysteine => ADP + Phosphate + GSH + H+  (cytosol_0)
   Genes: fig|287.6633.peg.431

2. Glutathione:hydrogen-peroxide oxidoreductase, EC 1.11.1.9
   H2O2 + 2 GSH => 2 H2O + Oxidized glutathione  (cytosol_0)
   Genes: (fig|287.6633.peg.4792 or fig|287.6633.peg.2383 or fig|287.6633.peg.4313) or (fig|287.6633.peg.2383 or fig|287.6633.peg.4792 or fig|287.6633.peg.4313)

3. glutathione:NADP+ oxidoreductase, EC 1.6.4.2, 1.8.1.7
   NADP + 2 GSH <=> NADPH + H+ + Oxidized glutathione  (cytosol_0)
   Genes: fig|287.6633.peg.3530

4. Thiosulfate:thiol sulfurtransferase, EC 2.8.1.3
   2 GSH + H2S2O3 <=> H+ + Sulfite + Oxidized glutathione + H2S  (cytosol_0)
   Genes: fig|287.6633.peg.3490 or fig|287.6633.peg.2242

5. glutathione gamma glutamylaminopeptidase, EC 2.3.2.2, 3.4.19.13
   H2O + GSH <=> L-Glutamate + Cys-Gly  (cytosol_0)
   Genes: fig|287.6633.peg.382 or fig|287.6633.peg.4260 or fig|287.6633.peg.177

6. L-Glutamate:L-cysteine gamma-ligase (ADP-forming), EC 6.3.2.2
   ATP + L-Glutamate + L-Cysteine => ADP + Phosphate + H+ + gamma-Glutamylcysteine  (cytosol_0)
   Genes: fig|287.6633.peg.6049

7. L cysteinylglycine dipeptidase, EC 3.4.11.1, 3.4.11.2, 3.4.11.23
   H2O + Cys-Gly <=> Glycine + L-Cysteine  (cytosol_0)
   Genes: (fig|287.6633.peg.2545 or fig|287.6633.peg.1429 or fig|287.6633.peg.1848) or fig|287.6633.peg.1247 or fig|287.6633.peg.2107

Genes: fig|287.6633.peg.431, fig|287.6633.peg.6049, fig|287.6633.peg.2545, fig|287.6633.peg.1429, fig|287.6633.peg.1848, fig|287.6633.peg.1247, fig|287.6633.peg.2107, fig|287.6633.peg.4792, fig|287.6633.peg.2383, fig|287.6633.peg.4313, fig|287.6633.peg.382, fig|287.6633.peg.4260, fig|287.6633.peg.177, fig|287.6633.peg.3530, fig|287.6633.peg.3490, fig|287.6633.peg.2242

Subsystem: Glutathione metabolism